m1GEM (ssbio/Alveolar-Macrophage): Galactose metabolism
Organism: Homo sapiens
18 reactions and 23 genes.

1. MAR04130, EC 2.7.1.6
   ATP + galactose → ADP + alpha-D-galactose-1-phosphate + H+  (cytosol)
   Genes: GALK1 or GALK2

2. UDP-glucose:alpha-D-galactose-1-phosphate uridylyltransferase (MAR04131), EC 2.7.7.12
   glucose-1-phosphate + UDP-galactose ⇌ alpha-D-galactose-1-phosphate + UDP-glucose  (cytosol)
   Genes: GALT

3. UTP:alpha-D-galactose-1-phosphate uridylyltransferase (MAR08767), EC 2.7.7.12
   alpha-D-galactose-1-phosphate + H+ + UTP → PPi + UDP-galactose  (cytosol)
   Genes: GALT

4. UDP-glucose 4-epimerase (MAR04128), EC 5.1.3.2
   UDP-galactose ⇌ UDP-glucose  (cytosol)
   Genes: GALE
   Evidence: PMID 191453, 845161

5. UDP-glucose:alpha-D-galactose-1-phosphate uridylyltransferase (MAR04132), EC 2.7.7.12
   galactose-1-phosphate + UDP-glucose → glucose-1-phosphate + UDP-galactose  (cytosol)
   Genes: GALT
   Evidence: PMID 10993714

6. UTP:alpha-D-glucose-1-phosphate uridylyltransferase (MAR03944), EC 2.7.7.9
   glucose-1-phosphate + H+ + UTP → PPi + UDP-glucose  (cytosol)
   Genes: UGP2
   Evidence: PMID 223665, 4433565, 4436332, 6318818, 6320876, 8612650

7. sucrose glucohydrolase (MAR04303), EC 3.2.1.10, 3.2.1.20, 3.2.1.48
   H2O + sucrose → fructose + glucose  (extracellular)
   Genes: SI or GAA or MGAM
   Evidence: PMID 12055199

8. ATP:alpha-D-galactose 1-phosphotransferase (MAR04414), EC 2.7.1.6
   ATP + galactose → ADP + galactose-1-phosphate + H+  (cytosol)
   Genes: GALK1 or GALK2
   Evidence: PMID 8908517

9. Galactosylglycerol galactohydrolase (MAR04416), EC 3.2.1.22, 3.2.1.23
   galactosylglycerol + H2O → galactose + glycerol  (extracellular)
   Genes: GLA or GLB1
   Evidence: PMID 3569296

10. UDP-alpha-D-galactose:D-glucose 4-beta-D-galactosyltransferase (MAR07674), EC 2.4.1.22
   glucose + UDP-galactose → H+ + lactose + UDP  (Golgi apparatus)
   Genes: B4GALT1 or B4GALT2 or LALBA

11. ATP:D-tagatose 6-phosphotransferase (MAR08761), EC 2.7.1.3
   ATP + D-tagatose → ADP + D-tagatose-6-phosphate + H+  (cytosol)
   Genes: KHK

12. CTP:D-tagatose 6-phosphate 1-phosphotransferase (MAR04774), EC 2.7.1.11
   CDP + H+ + tagatose-1,6-bisphosphate ⇌ CTP + D-tagatose-6-phosphate  (cytosol)
   Genes: PFKP or PFKL or PFKM
   Evidence: PMID 131802, 1810251, 193556, 2987258, 6091737

13. ITP:D-tagatose 6-phosphate 1-phosphotransferase (MAR04775), EC 2.7.1.11
   D-tagatose-6-phosphate + ITP ⇌ H+ + IDP + tagatose-1,6-bisphosphate  (cytosol)
   Genes: PFKP or PFKL or PFKM
   Evidence: PMID 131802, 1810251

14. MAR08762, EC 4.1.2.13
   D-tagatose-6-phosphate ⇌ DHAP + glyceraldehyde  (cytosol)
   Genes: ALDOC or ALDOB or ALDOA

15. D-Tagatose 1-Phosphate D-Glyceraldehyde-3-Phosphate-Lyase (MAR01038), EC 4.1.2.13
   D-Tagatose 1-Phosphate ⇌ DHAP + glyceraldehyde  (cytosol)
   Genes: ALDOB
   Evidence: PMID 2996495, 6284103, 6298387

16. MAR08764, EC 3.2.1.108
   H2O + lactose → galactose + glucose  (lysosome)
   Genes: LCT

17. galactitol:NADP+ 1-oxidoreductase (MAR08766), EC 1.1.1.21
   galactose + H+ + NADPH ⇌ galactitol + NADP+  (cytosol)
   Genes: AKR1B1 or AKR1B10

18. Ketohexokinase (D-Tagatose) (MAR01472), EC 2.7.1.3
   ATP + D-tagatose → ADP + H+ + D-Tagatose 1-Phosphate  (cytosol)
   Genes: KHK
   Evidence: PMID 2996495, 6284103, 6298387

Genes: UGP2, GALE, GALK1, GALK2, GALT, SI, GAA, MGAM, GLA, GLB1, PFKP, PFKL, PFKM, B4GALT1, B4GALT2, LALBA, KHK, ALDOC, ALDOB, ALDOA, LCT, AKR1B1, AKR1B10